Pathway: Aminobenzoate degradation - Lysobacter sp. CW239
KEGG pathway lyw00627
Organism: Lysobacter sp. CW239 (Prokaryotes > Bacteria > other Gammaproteobacteria > Lysobacter)
Projected from a reference pathway through KEGG orthologs, so not all of it need apply to this organism.
Only part of this genome's gene assignments is listed here.
Class: Metabolism > Xenobiotics biodegradation and metabolism

[Reactions]
* Benzoyl phosphate => Benzoate. Benzoyl phosphate + H2O <=> Benzoate + Orthophosphate (R01421, EC 3.6.1.7). Catalysed by acylphosphatase: H2514_02640.
